2011007.0 (lanl/friendlyNets): staphyloxanthin biosynthesis
Organism: Bacillus sp. FJAT-45037
3 reactions and 2 genes.
The model file names no subsystems; reactions are grouped by the subsystem or pathway that their identifiers have in BiGG, VMH, KEGG or MetaCyc, so a group may be only a fragment of its pathway.

1. 4,4'-diapophytoene:FAD oxidoreductase, EC 1.3.8.2
   Dehydrosqualene + FAD <=> (6E,8E,10E,12E,14E,18E)-2,6,10,15,19,23-hexamethyltetracosa-2,6,8,10,12,14,18,22-octaene + FADH2  (cytosol)
   Genes: WP_232718569.1 or WP_100372549.1

2. 4,4'-diapophytoene:FAD oxidoreductase, EC 1.3.8.2
   FAD + (6E,8E,10E,12E,14E,18E)-2,6,10,15,19,23-hexamethyltetracosa-2,6,8,10,12,14,18,22-octaene <=> FADH2 + (6E,8E,10E,12E,14E,16E,18E)-2,6,10,15,19,23-hexamethyltetracosa-2,6,8,10,12,14,16,18,22-nonaene  (cytosol)
   Genes: WP_232718569.1 or WP_100372549.1

3. 4,4'-diapophytoene:FAD oxidoreductase, EC 1.3.8.2
   (6E,8E,10E,12E,14E,16E,18E)-2,6,10,15,19,23-hexamethyltetracosa-2,6,8,10,12,14,16,18,22-nonaene + FAD <=> 4,4'-Diaponeurosporene + FADH2  (cytosol)
   Genes: WP_232718569.1 or WP_100372549.1

Genes: WP_232718569.1, WP_100372549.1